Pathway: Metabolic pathways - Burkholderia seminalis (part 9 of 10)
KEGG pathway bsem01100
Organism: Burkholderia seminalis (Prokaryotes > Bacteria > Betaproteobacteria > Burkholderia)
Derived from the reference map by orthology, which does not show that the pathway is active here.

Further reactions:
- Biotin <=> Biotinyl-5'-AMP. ATP + Biotin <=> Diphosphate + Biotinyl-5'-AMP (R01074, EC 6.3.4.15). Catalysed by BirA family transcriptional regulator, biotin operon repressor / biotin---[acetyl-CoA-carboxylase] ligase: WJ12_14595.
- Biotinyl-5'-AMP <=> Holo-[carboxylase]. Biotinyl-5'-AMP + Apo-[carboxylase] <=> AMP + Holo-[carboxylase] (R05145, EC 6.3.4.15). Catalysed by BirA family transcriptional regulator, biotin operon repressor / biotin---[acetyl-CoA-carboxylase] ligase: WJ12_14595.
- (S)-Allantoin <=> (R)(-)-Allantoin (R03925, EC 5.1.99.3). Catalysed by allantoin racemase: WJ12_09880, WJ12_25565.
- (S)-Ureidoglycine <=> (S)-Ureidoglycolate. (S)-Ureidoglycine + H2O <=> (S)-Ureidoglycolate + Ammonia (R05554, EC 3.5.3.26). Catalysed by (S)-ureidoglycine aminohydrolase: WJ12_33095.
- (S)-Ureidoglycolate <=> Urea. (S)-Ureidoglycolate <=> Glyoxylate + Urea (R00776, EC 4.3.2.3). Catalysed by ureidoglycolate lyase: WJ12_02860, WJ12_09860.
- Urea <=> Urea-1-carboxylate. ATP + Urea + HCO3- <=> ADP + Orthophosphate + Urea-1-carboxylate (R00774, EC 6.3.4.6). Catalysed by urea/guanidine carboxylase: WJ12_17615.
- Urea-1-carboxylate <=> CO2. Urea-1-carboxylate + H2O <=> 2 CO2 + 2 Ammonia (R00005, EC 3.5.1.54). Catalysed by allophanate hydrolase: WJ12_17610.
- Urea <=> HCO3-. Urea + 2 H2O <=> HCO3- + 2 Ammonia (R13420, EC 3.5.1.5). Catalysed by urease subunit alpha: ureC (WJ12_04120); urease subunit beta: ureB (WJ12_04125); urease subunit gamma: ureA (WJ12_04130).
- HCO3- <=> CO2. HCO3- + H+ <=> CO2 + H2O (R10092, EC 4.2.1.1). Catalysed by carbonic anhydrase: WJ12_11435, WJ12_14715, WJ12_18145, WJ12_22020.
- alpha-Maltose 1-phosphate <=> Amylose. alpha-Maltose 1-phosphate + Amylose(n) <=> Orthophosphate + Amylose(n+2) (R09994, EC 2.4.99.16). Catalysed by starch synthase (maltosyl-transferring): WJ12_16870.
- Starch <=> Dextrin. Starch <=> Dextrin + Maltose (R02112, EC 3.2.1.1). Catalysed by maltose alpha-D-glucosyltransferase / alpha-amylase: WJ12_16875.
- Maltodextrin <=> Maltose. Maltodextrin + H2O <=> Maltose (R11262, EC 3.2.1.1). Catalysed by maltose alpha-D-glucosyltransferase / alpha-amylase: WJ12_16875.
- Maltose <=> D-Glucose. Maltose + H2O <=> 2 D-Glucose (R00028, EC 3.2.1.20). Catalysed by alpha-glucosidase: WJ12_26265.
- Maltose <=> alpha,alpha-Trehalose (R01557, EC 5.4.99.16). Catalysed by maltose alpha-D-glucosyltransferase / alpha-amylase: WJ12_16875.
- Maltose <=> D-Glucose. Amylose + n D-Glucose <=> n Maltose (R05196, EC 2.4.1.25). Catalysed by 4-alpha-glucanotransferase: WJ12_16895.
- Tetrahydrobiopterin <=> 4a-Hydroxytetrahydrobiopterin. L-Phenylalanine + Tetrahydrobiopterin + Oxygen <=> L-Tyrosine + 4a-Hydroxytetrahydrobiopterin (R07211, EC 1.14.16.1). Catalysed by phenylalanine-4-hydroxylase: WJ12_00430.
- 4a-Hydroxytetrahydrobiopterin <=> Dihydrobiopterin. 4a-Hydroxytetrahydrobiopterin <=> Dihydrobiopterin + H2O (R04734, EC 4.2.1.96). Catalysed by 4a-hydroxytetrahydrobiopterin dehydratase: WJ12_00425.
- Tetrahydrobiopterin <=> 7,8-Dihydrobiopterin. Tetrahydrobiopterin + NADP+ <=> 7,8-Dihydrobiopterin + NADPH + H+ (R11765, EC 1.5.1.3). Catalysed by dihydrofolate reductase: WJ12_05035.
- L-Ornithine <=> L-Proline. L-Ornithine <=> L-Proline + Ammonia (R00671, EC 4.3.1.12). Catalysed by ornithine cyclodeaminase: WJ12_23010.
- O-Acetyl-L-serine <=> S-Sulfo-L-cysteine. O-Acetyl-L-serine + Thiosulfate <=> S-Sulfo-L-cysteine + Acetate (R03132, EC 2.5.1.144). Catalysed by S-sulfo-L-cysteine synthase (O-acetyl-L-serine-dependent): WJ12_04895.
- Naringenin <=> Naringenin 7-O-beta-D-glucoside. Naringenin 7-O-beta-D-glucoside + H2O <=> Naringenin + beta-D-Glucose (R13081, EC 3.2.1.21). Catalysed by beta-glucosidase: WJ12_12140, WJ12_26445.
- (S)-4-Hydroxymandelonitrile <=> Dhurrin. Dhurrin + H2O <=> (S)-4-Hydroxymandelonitrile + beta-D-Glucose (R10035, EC 3.2.1.21). Catalysed by beta-glucosidase: WJ12_12140, WJ12_26445.
- Galactosylceramide <=> Sulfatide. Sulfatide + H2O <=> Galactosylceramide + Sulfate (R04856, EC 3.1.6.1). Catalysed by arylsulfatase: WJ12_22845.
- Reduced FMN <=> FMN. Reduced FMN + NADP+ <=> FMN + NADPH + H+ (R05706, EC 1.5.1.38). Catalysed by FMN reductase: WJ12_17990, WJ12_19010, WJ12_32080.
- Reduced FMN <=> Dimethylbenzimidazole. Reduced FMN + Oxygen <=> Dimethylbenzimidazole + D-Erythrose 4-phosphate + H2O (R09083, EC 1.13.11.79). Catalysed by 5,6-dimethylbenzimidazole synthase: WJ12_03730.
- Reduced FMN <=> Prenylated FMNH2. Dimethylallyl phosphate + Reduced FMN <=> Prenylated FMNH2 + Orthophosphate (R11225, EC 2.5.1.129). Catalysed by flavin prenyltransferase: WJ12_02160.
- 2-Hydroxyhepta-2,4-dienedioate <=> 2,4-Dihydroxyhept-2-enedioate. 2-Hydroxyhepta-2,4-dienedioate + H2O <=> 2,4-Dihydroxyhept-2-enedioate (R06897, EC 4.2.1.-). Catalysed by 2-oxo-hept-3-ene-1,7-dioate hydratase: WJ12_26655.
- 2-Oxohept-3-enedioate <=> 2,4-Dihydroxyhept-2-enedioate. 2-Oxohept-3-enedioate + H2O <=> 2,4-Dihydroxyhept-2-enedioate (R04132, EC 4.2.1.-). Catalysed by 2-oxo-hept-3-ene-1,7-dioate hydratase: WJ12_26655.
- L-Ribulose 5-phosphate <=> L-Ribulose. ATP + L-Ribulose <=> ADP + L-Ribulose 5-phosphate (R02439, EC 2.7.1.16). Catalysed by ribulokinase: WJ12_30160.
- Methylamine <=> Formaldehyde. Methylamine + H2O + 2 Amicyanin <=> Formaldehyde + Ammonia + 2 Reduced amicyanin + 2 H+ (R00606, EC 1.4.9.1). Catalysed by methylamine dehydrogenase light chain: WJ12_31395; methylamine dehydrogenase heavy chain: WJ12_31410.
- Formaldehyde <=> Formate. Formaldehyde + NAD+ + H2O <=> Formate + NADH + H+ (R00604, EC 1.2.1.46). Catalysed by glutathione-independent formaldehyde dehydrogenase: WJ12_31585.
- S-(Hydroxymethyl)glutathione <=> S-Formylglutathione. S-(Hydroxymethyl)glutathione + NAD+ <=> S-Formylglutathione + NADH + H+ (R06983, EC 1.1.1.284). Catalysed by S-(hydroxymethyl)glutathione dehydrogenase / alcohol dehydrogenase: WJ12_13050.
- S-Formylglutathione <=> Formate. S-Formylglutathione + H2O <=> Formate + Glutathione (R00527, EC 3.1.2.12). Catalysed by S-formylglutathione hydrolase: WJ12_13045.
- D-Galacturonate <=> D-Galactaro-1,5-lactone. D-Galacturonate + NAD+ <=> D-Galactaro-1,5-lactone + NADH + H+ (R10841, EC 1.1.1.203). Catalysed by uronate dehydrogenase: WJ12_22430.
- D-Galactaro-1,5-lactone <=> D-Galactaro-1,4-lactone (R10846, EC 5.4.1.4). Catalysed by D-galactarolactone isomerase: WJ12_28490, WJ12_31200.
- Molybdoenzyme molybdenum cofactor <=> Guanylyl molybdenum cofactor. Molybdoenzyme molybdenum cofactor + GTP <=> Guanylyl molybdenum cofactor + Diphosphate (R11581, EC 2.7.7.77). Catalysed by molybdenum cofactor guanylyltransferase: WJ12_05170.
- Molybdoenzyme molybdenum cofactor <=> Cytidylyl molybdenum cofactor. Molybdoenzyme molybdenum cofactor + CTP <=> Cytidylyl molybdenum cofactor + Diphosphate (R11582, EC 2.7.7.76). Catalysed by molybdenum cofactor cytidylyltransferase: WJ12_30150.
- Dopamine <=> 3-Methoxytyramine. S-Adenosyl-L-methionine + Dopamine <=> S-Adenosyl-L-homocysteine + 3-Methoxytyramine (R04301, EC 2.1.1.6). Catalysed by catechol O-methyltransferase: WJ12_23615.
- Homovanillate <=> 3,4-Dihydroxyphenylacetate. S-Adenosyl-L-methionine + 3,4-Dihydroxyphenylacetate <=> S-Adenosyl-L-homocysteine + Homovanillate (R03304, EC 2.1.1.6). Catalysed by catechol O-methyltransferase: WJ12_23615.
- 5-Oxoproline <=> L-Glutamate. ATP + 5-Oxoproline + 2 H2O <=> ADP + Orthophosphate + L-Glutamate (R00251, EC 3.5.2.9). Catalysed by 5-oxoprolinase (ATP-hydrolysing): WJ12_22890; 5-oxoprolinase (ATP-hydrolysing) subunit A: WJ12_15230; 5-oxoprolinase (ATP-hydrolysing) subunit B: WJ12_15220; 5-oxoprolinase (ATP-hydrolysing) subunit C: WJ12_15225.
- Propanoate <=> Propanoyl-CoA. ATP + Propanoate + CoA <=> AMP + Diphosphate + Propanoyl-CoA (R00925, EC 6.2.1.1). Catalysed by acetyl-CoA synthetase: WJ12_06460, WJ12_11085, WJ12_18680, WJ12_30880.
- Propanoate <=> Propanoyl phosphate. ATP + Propanoate <=> ADP + Propanoyl phosphate (R01353, EC 2.7.2.1). Catalysed by acetate kinase: WJ12_16190, WJ12_16455.
- D-Tagatose 6-phosphate <=> D-Tagatose 1,6-bisphosphate. D-Tagatose 6-phosphate + ATP <=> D-Tagatose 1,6-bisphosphate + ADP (R03236, EC 2.7.1.11). Catalysed by 6-phosphofructokinase 2: WJ12_16280.
- D-Tagatose 1,6-bisphosphate <=> D-Glyceraldehyde 3-phosphate. D-Tagatose 1,6-bisphosphate <=> Glycerone phosphate + D-Glyceraldehyde 3-phosphate (R01069, EC 4.1.2.40). Catalysed by D-tagatose-1,6-bisphosphate aldolase subunit GatZ/KbaZ: WJ12_13010.
- D-Tagatose 6-phosphate <=> D-Tagatose 1,6-bisphosphate. CTP + D-Tagatose 6-phosphate <=> CDP + D-Tagatose 1,6-bisphosphate (R03237, EC 2.7.1.11). Catalysed by 6-phosphofructokinase 2: WJ12_16280.
- D-Tagatose 6-phosphate <=> D-Tagatose 1,6-bisphosphate. UTP + D-Tagatose 6-phosphate <=> UDP + D-Tagatose 1,6-bisphosphate (R03238, EC 2.7.1.11). Catalysed by 6-phosphofructokinase 2: WJ12_16280.
- D-Tagatose 6-phosphate <=> D-Tagatose 1,6-bisphosphate. ITP + D-Tagatose 6-phosphate <=> IDP + D-Tagatose 1,6-bisphosphate (R03239, EC 2.7.1.11). Catalysed by 6-phosphofructokinase 2: WJ12_16280.
- myo-Inositol 4-phosphate <=> myo-Inositol. myo-Inositol 4-phosphate + H2O <=> myo-Inositol + Orthophosphate (R01186, EC 3.1.3.25). Catalysed by myo-inositol-1(or 4)-monophosphatase: WJ12_10520.
- Agmatine <=> N-Carbamoylputrescine. Agmatine + H2O <=> N-Carbamoylputrescine + Ammonia (R01416, EC 3.5.3.12). Catalysed by agmatine deiminase: WJ12_07995, WJ12_08010, WJ12_08015.
- N-Carbamoylputrescine <=> Putrescine. N-Carbamoylputrescine + H2O <=> Putrescine + CO2 + Ammonia (R01152, EC 3.5.1.53). Catalysed by N-carbamoylputrescine amidase: WJ12_08000.
- 4-Aminobutyraldehyde <=> 4-Aminobutanoate. 4-Aminobutyraldehyde + NADP+ + H2O <=> 4-Aminobutanoate + NADPH + H+ (R01986, EC 1.2.1.3). Catalysed by aldehyde dehydrogenase (NAD+): WJ12_08795, WJ12_12160, WJ12_19105, WJ12_19480, WJ12_19840, WJ12_22330.
- 4-Aminobutyraldehyde <=> 4-Aminobutanoate. 4-Aminobutyraldehyde + NAD+ + H2O <=> 4-Aminobutanoate + NADH + H+ (R02549, EC 1.2.1.3). Catalysed by aldehyde dehydrogenase (NAD+): WJ12_08795, WJ12_12160, WJ12_19105, WJ12_19480, WJ12_19840, WJ12_22330.
- Putrescine <=> N-Acetylputrescine. Acetyl-CoA + Putrescine <=> CoA + N-Acetylputrescine (R01154, EC 2.3.1.57). Catalysed by diamine N-acetyltransferase: WJ12_15835.
- Putrescine <=> 4-Aminobutyraldehyde. Putrescine + Pyruvate <=> 4-Aminobutyraldehyde + L-Alanine (R08714, EC 2.6.1.113). Catalysed by putrescine---pyruvate transaminase: WJ12_10905, WJ12_15010, WJ12_18690, WJ12_29935.
- 5-Hydroxy-N-formylkynurenine <=> 5-Hydroxykynurenine. 5-Hydroxy-N-formylkynurenine + H2O <=> 5-Hydroxykynurenine + Formate (R04911, EC 3.5.1.9). Catalysed by arylformamidase: WJ12_08395; arylformamidase: WJ12_12945.
- L-Adrenaline <=> L-Metanephrine. S-Adenosyl-L-methionine + L-Adrenaline <=> S-Adenosyl-L-homocysteine + L-Metanephrine (R02920, EC 2.1.1.6). Catalysed by catechol O-methyltransferase: WJ12_23615.
- 3,4-Dihydroxymandelaldehyde <=> 3,4-Dihydroxyphenylethyleneglycol. 3,4-Dihydroxyphenylethyleneglycol + NAD+ <=> 3,4-Dihydroxymandelaldehyde + NADH + H+ (R04880, EC 1.1.1.1). Catalysed by S-(hydroxymethyl)glutathione dehydrogenase / alcohol dehydrogenase: WJ12_13050; alcohol dehydrogenase, propanol-preferring: WJ12_16155, WJ12_27885.
- 3,4-Dihydroxyphenylethyleneglycol <=> 3-Methoxy-4-hydroxyphenylethyleneglycol. S-Adenosyl-L-methionine + 3,4-Dihydroxyphenylethyleneglycol <=> S-Adenosyl-L-homocysteine + 3-Methoxy-4-hydroxyphenylethyleneglycol (R04881, EC 2.1.1.6). Catalysed by catechol O-methyltransferase: WJ12_23615.
- 3,4-Dihydroxymandelate <=> 3-Methoxy-4-hydroxymandelate. S-Adenosyl-L-methionine + 3,4-Dihydroxymandelate <=> S-Adenosyl-L-homocysteine + 3-Methoxy-4-hydroxymandelate (R04887, EC 2.1.1.6). Catalysed by catechol O-methyltransferase: WJ12_23615.
- L-Noradrenaline <=> L-Normetanephrine. S-Adenosyl-L-methionine + L-Noradrenaline <=> S-Adenosyl-L-homocysteine + L-Normetanephrine (R02534, EC 2.1.1.6). Catalysed by catechol O-methyltransferase: WJ12_23615.
- Creatinine <=> N-Methylhydantoin. Creatinine + H2O <=> N-Methylhydantoin + Ammonia (R02922, EC 3.5.4.21). Catalysed by cytosine/creatinine deaminase: WJ12_27135.
- L-Glutamate 5-semialdehyde <=> L-Glutamate. L-Glutamate 5-semialdehyde + NAD+ + H2O <=> L-Glutamate + NADH + H+ (R00245, EC 1.2.1.88). Catalysed by RHH-type transcriptional regulator, proline utilization regulon repressor / proline dehydrogenase / delta 1-pyrroline-5-carboxylate dehydrogenase: putA.
- Galactitol <=> D-Tagatose. Galactitol + NAD+ <=> D-Tagatose + NADH + H+ (R02928, EC 1.1.1.16). Catalysed by galactitol 2-dehydrogenase / sorbitol dehydrogenase: WJ12_13020.
- Raffinose <=> Sucrose. Raffinose + H2O <=> D-Galactose + Sucrose (R01103, EC 3.2.1.22). Catalysed by alpha-galactosidase: WJ12_16780.
- Melibiose <=> D-Glucose. Melibiose + H2O <=> D-Galactose + D-Glucose (R01101, EC 3.2.1.22). Catalysed by alpha-galactosidase: WJ12_16780.
- D-Gal alpha 1->6D-Gal alpha 1->6D-Glucose <=> D-Galactose. D-Gal alpha 1->6D-Gal alpha 1->6D-Glucose + H2O <=> D-Galactose + Melibiose (R05549, EC 3.2.1.22). Catalysed by alpha-galactosidase: WJ12_16780.
- Raffinose <=> Stachyose. Stachyose + H2O <=> Raffinose + D-Galactose (R03634, EC 3.2.1.22). Catalysed by alpha-galactosidase: WJ12_16780.
- sn-Glycerol 3-phosphate <=> Glycerone phosphate. sn-Glycerol 3-phosphate + NAD+ <=> Glycerone phosphate + NADH + H+ (R00842, EC 1.1.1.94). Catalysed by glycerol-3-phosphate dehydrogenase (NAD(P)+): WJ12_14335.
- sn-Glycerol 3-phosphate <=> Glycerone phosphate. sn-Glycerol 3-phosphate + NADP+ <=> Glycerone phosphate + NADPH + H+ (R00844, EC 1.1.1.94). Catalysed by glycerol-3-phosphate dehydrogenase (NAD(P)+): WJ12_14335.
- sn-Glycerol 3-phosphate <=> Glycerol. ATP + Glycerol <=> ADP + sn-Glycerol 3-phosphate (R00847, EC 2.7.1.30). Catalysed by glycerol kinase: glpK (WJ12_13440).
- sn-Glycerol 3-phosphate <=> Glycerone phosphate. sn-Glycerol 3-phosphate + FAD <=> Glycerone phosphate + FADH2 (R00848, EC 1.1.5.3). Catalysed by glycerol-3-phosphate dehydrogenase: WJ12_13435; glycerol-3-phosphate dehydrogenase subunit C: WJ12_24235.
- sn-Glycerol 3-phosphate <=> 1-Acyl-sn-glycerol 3-phosphate. Acyl phosphate + sn-Glycerol 3-phosphate <=> 1-Acyl-sn-glycerol 3-phosphate + Orthophosphate (R12241, EC 2.3.1.275). Catalysed by acyl phosphate:glycerol-3-phosphate acyltransferase: WJ12_12845.
- 1,2-Diacyl-sn-glycerol <=> Phosphatidate. ATP + 1,2-Diacyl-sn-glycerol <=> ADP + Phosphatidate (R02240, EC 2.7.1.107). Catalysed by diacylglycerol kinase (ATP): WJ12_11505.
- N-Acetyl-D-glucosamine 6-phosphate <=> D-Glucosamine 6-phosphate. N-Acetyl-D-glucosamine 6-phosphate + H2O <=> D-Glucosamine 6-phosphate + Acetate (R02059, EC 3.5.1.25). Catalysed by N-acetylglucosamine-6-phosphate deacetylase: WJ12_14190.
- 1-Aminocyclopropane-1-carboxylate <=> 2-Oxobutanoate. 1-Aminocyclopropane-1-carboxylate + H2O <=> 2-Oxobutanoate + Ammonia (R00997, EC 3.5.99.7). Catalysed by 1-aminocyclopropane-1-carboxylate deaminase: WJ12_16335, WJ12_21885.
- Lactosylceramide <=> Globotriaosylceramide. H2O + Globotriaosylceramide <=> D-Galactose + Lactosylceramide (R05961, EC 3.2.1.22). Catalysed by alpha-galactosidase: WJ12_16780.
- Globotriaosylceramide <=> Globoside. H2O + Globoside <=> N-Acetyl-D-galactosamine + Globotriaosylceramide (R05963, EC 3.2.1.52). Catalysed by hexosaminidase: WJ12_14170.
- GM3 <=> GM2. GM2 + H2O <=> GM3 + N-Acetyl-D-galactosamine (R06004, EC 3.2.1.52). Catalysed by hexosaminidase: WJ12_14170.
- 5-Dehydro-4-deoxy-D-glucuronate <=> (4S)-4,6-Dihydroxy-2,5-dioxohexanoate (R04383, EC 5.3.1.17). Catalysed by 4-deoxy-L-threo-5-hexosulose-uronate ketol-isomerase: WJ12_21245.
- Ethanolamine <=> Acetaldehyde. Ethanolamine <=> Acetaldehyde + Ammonia (R00749, EC 4.3.1.7). Catalysed by ethanolamine ammonia-lyase large subunit: WJ12_00675; ethanolamine ammonia-lyase small subunit: WJ12_00680.
- CDP-diacylglycerol <=> Phosphatidylglycerophosphate. CDP-diacylglycerol + sn-Glycerol 3-phosphate <=> CMP + Phosphatidylglycerophosphate (R01801, EC 2.7.8.5). Catalysed by CDP-diacylglycerol---glycerol-3-phosphate 3-phosphatidyltransferase: WJ12_05345.
- Phosphatidylglycerophosphate <=> Phosphatidylglycerol. Phosphatidylglycerophosphate + H2O <=> Phosphatidylglycerol + Orthophosphate (R02029, EC 3.1.3.27). Catalysed by phosphatidylglycerophosphatase A: WJ12_02765.
- Cardiolipin <=> Phosphatidylglycerol. 2 Phosphatidylglycerol <=> Cardiolipin + Glycerol (R07390, EC 2.7.8.-). Catalysed by cardiolipin synthase A/B: WJ12_10205, WJ12_13625.
- Cardiolipin <=> Phosphatidylglycerol. Phosphatidylglycerol + Phosphatidylethanolamine <=> Cardiolipin + Ethanolamine (R11062, EC 2.7.8.-). Catalysed by cardiolipin synthase C: WJ12_13755, WJ12_24835.
- D-Glucose 6-phosphate <=> D-Glucose. ATP + D-Glucose <=> ADP + D-Glucose 6-phosphate (R00299, EC 2.7.1.2). Catalysed by glucokinase: WJ12_04415.
- D-Glucose 6-phosphate <=> D-Fructose 6-phosphate (R00771, EC 5.3.1.9). Catalysed by glucose-6-phosphate isomerase: WJ12_09605.
- D-Ornithine <=> 5-Amino-2-oxopentanoic acid. D-Ornithine + 2-Oxo acid <=> 5-Amino-2-oxopentanoic acid + D-Amino acid (R02459, EC 2.6.1.21). Catalysed by D-alanine transaminase: WJ12_14520.
- Lactosylceramide sulfate <=> Gangliotriaosylceramide-II3 sulfate. Gangliotriaosylceramide-II3 sulfate + H2O <=> Lactosylceramide sulfate + N-Acetyl-D-galactosamine (R12963, EC 3.2.1.52). Catalysed by hexosaminidase: WJ12_14170.
- Glutathione <=> Cys-Gly. Glutathione + H2O <=> Cys-Gly + L-Glutamate (R00494, EC 3.4.19.13). Catalysed by gamma-glutamyltranspeptidase / glutathione hydrolase: WJ12_13415, WJ12_14475, WJ12_18790, WJ12_19185, WJ12_26375, WJ12_29620.
- Cys-Gly <=> Glycine + L-Cysteine. Cys-Gly + H2O <=> L-Cysteine + Glycine (R00899, EC 3.4.11.1, 3.4.11.2). Catalysed by leucyl aminopeptidase: WJ12_12400; aminopeptidase N: WJ12_02095, pepN (WJ12_04690).
- Glutathione <=> (5-L-Glutamyl)-L-amino acid. Glutathione + L-Amino acid <=> Cys-Gly + (5-L-Glutamyl)-L-amino acid (R01262, EC 2.3.2.2). Catalysed by gamma-glutamyltranspeptidase / glutathione hydrolase: WJ12_13415, WJ12_14475, WJ12_18790, WJ12_19185, WJ12_26375, WJ12_29620.
- Glutathione <=> R-S-Glutathione. RX + Glutathione <=> Halide + R-S-Glutathione (R03522, EC 2.5.1.18). Catalysed by glutathione S-transferase: WJ12_03105, WJ12_08525, WJ12_11275, WJ12_14785, WJ12_14820, WJ12_15195, WJ12_19085, WJ12_19680, WJ12_22190, WJ12_22355, WJ12_22960, WJ12_23520, WJ12_23890, WJ12_24365, WJ12_25170, WJ12_33120, WJ12_33240.
- R-S-Glutathione <=> R-S-Cysteinylglycine. R-S-Glutathione + H2O <=> R-S-Cysteinylglycine + L-Glutamate (R03916, EC 2.3.2.2). Catalysed by gamma-glutamyltranspeptidase / glutathione hydrolase: WJ12_13415, WJ12_14475, WJ12_18790, WJ12_19185, WJ12_26375, WJ12_29620.
- R-S-Cysteinylglycine <=> S-Substituted L-cysteine. R-S-Cysteinylglycine + H2O <=> S-Substituted L-cysteine + Glycine (R04951, EC 3.4.11.1, 3.4.11.2). Catalysed by leucyl aminopeptidase: WJ12_12400; aminopeptidase N: WJ12_02095, pepN.
- Glutathione disulfide <=> Glutathione. 2 Glutathione + NADP+ <=> Glutathione disulfide + NADPH + H+ (R00115, EC 1.8.1.7). Catalysed by glutathione reductase (NADPH): WJ12_15050.
- Glutathione <=> 5-Oxoproline + Cys-Gly. Glutathione <=> Cys-Gly + 5-Oxoproline (R11861, EC 4.3.2.7). Catalysed by glutathione-specific gamma-glutamylcyclotransferase: WJ12_13495.
- Glutathione disulfide <=> Glutathione. Hydrogen peroxide + 2 Glutathione <=> Glutathione disulfide + 2 H2O (R00274, EC 1.11.1.9). Catalysed by glutathione peroxidase: WJ12_10210.
- Glutathione disulfide <=> Glutathione. 2 Glutathione + ROOH <=> Glutathione disulfide + H2O + ROH (R12578, EC 1.11.1.27). Catalysed by glutaredoxin/glutathione-dependent peroxiredoxin: WJ12_02465.
- L-Fucose <=> L-Fucono-1,5-lactone. L-Fucose + NAD+ <=> L-Fucono-1,5-lactone + NADH + H+ (R08926, EC 1.1.1.122). Catalysed by D-threo-aldose 1-dehydrogenase: WJ12_19580, WJ12_20130.
- L-Fucono-1,5-lactone <=> L-Fuconate. L-Fucono-1,5-lactone + H2O <=> L-Fuconate (R10689, EC 3.1.1.120). Catalysed by L-fucono-1,5-lactonase: WJ12_20135, WJ12_31285.
- Nitroalkane <=> Nitrite. Ethylnitronate + Oxygen + Reduced FMN <=> Acetaldehyde + Nitrite + FMN + H2O (R00025, EC 1.13.12.16). Catalysed by nitronate monooxygenase: WJ12_01045, WJ12_08425, WJ12_08790, WJ12_14880, WJ12_30615.
- Peptide <=> L-Proline. Peptide + H2O <=> L-Proline + Peptide (R00135, EC 3.4.11.5). Catalysed by proline iminopeptidase: WJ12_26020, WJ12_31765.
- (R)-Malate <=> Pyruvate. (R)-Malate + NAD+ <=> Pyruvate + CO2 + NADH + H+ (R00215, EC 1.1.1.83). Catalysed by tartrate dehydrogenase/decarboxylase / D-malate dehydrogenase: WJ12_20675.
- 4-Hydroxy-2-oxoglutarate <=> Glyoxylate. 4-Hydroxy-2-oxoglutarate <=> Pyruvate + Glyoxylate (R00470, EC 4.1.3.42). Catalysed by 2-dehydro-3-deoxyphosphogluconate aldolase / (4S)-4-hydroxy-2-oxoglutarate aldolase: WJ12_02925.
- L-Asparagine <=> L-Aspartate. L-Asparagine + H2O <=> L-Aspartate + Ammonia (R00485, EC 3.5.1.1). Catalysed by L-asparaginase: WJ12_09430; L-asparaginase / beta-aspartyl-peptidase: WJ12_26280.
- Formamide <=> Ammonia. Formamide + H2O <=> Formate + Ammonia (R00524, EC 3.5.1.49). Catalysed by formamidase: WJ12_28080.
- Nitrile <=> Ammonia. Nitrile + 2 H2O <=> Carboxylate + Ammonia (R00540, EC 3.5.5.1). Catalysed by nitrilase: WJ12_03130, WJ12_29720, WJ12_29775, WJ12_30785.
- L-Asparagine <=> L-Aspartate. ATP + L-Aspartate + L-Glutamine + H2O <=> AMP + Diphosphate + L-Asparagine + L-Glutamate (R00578, EC 6.3.5.4). Catalysed by asparagine synthase (glutamine-hydrolysing): WJ12_08835, WJ12_30290.
- ITP <=> IMP. ITP + H2O <=> IMP + Diphosphate (R00720, EC 3.6.1.66). Catalysed by XTP/dITP diphosphohydrolase: WJ12_04570.
- ITP <=> IDP. ATP + IDP <=> ADP + ITP (R00722, EC 2.7.4.6). Catalysed by nucleoside-diphosphate kinase: WJ12_09100.
- Ethanol <=> Acetaldehyde. Ethanol + NADP+ <=> Acetaldehyde + NADPH + H+ (R00746, EC 1.1.1.2). Catalysed by alcohol dehydrogenase (NADP+): WJ12_15550.
- Ethanol <=> Acetaldehyde. Ethanol + NAD+ <=> Acetaldehyde + NADH + H+ (R00754, EC 1.1.1.1). Catalysed by S-(hydroxymethyl)glutathione dehydrogenase / alcohol dehydrogenase: WJ12_13050; alcohol dehydrogenase, propanol-preferring: WJ12_16155, WJ12_27885.
- Mannitol <=> D-Fructose. Mannitol + NAD+ <=> D-Fructose + NADH + H+ (R00868, EC 1.1.1.11, 1.1.1.67). Catalysed by D-arabinitol 4-dehydrogenase: WJ12_12960; mannitol 2-dehydrogenase: WJ12_27590.
- D-Sorbitol <=> D-Fructose. D-Sorbitol + NAD+ <=> D-Fructose + NADH + H+ (R00875, EC 1.1.1.-). Catalysed by galactitol 2-dehydrogenase / sorbitol dehydrogenase: WJ12_13020.
- D-Ribose <=> D-Ribose 5-phosphate. ATP + D-Ribose <=> ADP + D-Ribose 5-phosphate (R01051, EC 2.7.1.15). Catalysed by ribokinase: WJ12_07960, WJ12_18020, WJ12_19290.
- ADP-ribose <=> D-Ribose 5-phosphate. ADP-ribose + H2O <=> AMP + D-Ribose 5-phosphate (R01054, EC 3.6.1.13, 3.6.1.-). Catalysed by ADP-ribose diphosphatase: WJ12_11315.
- Butanal <=> Butanoyl-CoA. Butanal + CoA + NAD+ <=> Butanoyl-CoA + NADH + H+ (R01172, EC 1.2.1.10). Catalysed by acetaldehyde dehydrogenase: WJ12_26055.
- O-Acetyl-L-homoserine <=> L-Homocysteine. O-Acetyl-L-homoserine + Hydrogen sulfide <=> L-Homocysteine + Acetate (R01287, EC 2.5.1.49). Catalysed by O-acetylhomoserine (thiol)-lyase: WJ12_23610.
- Phenyllactate <=> Phenylpyruvate. Phenyllactate + NAD+ <=> Phenylpyruvate + NADH + H+ (R01370, EC 1.1.1.237). Catalysed by hydroxycarboxylate dehydrogenase B: WJ12_30605.
- Phenyllactate <=> Phenylpyruvate. Phenyllactate + NADP+ <=> Phenylpyruvate + NADPH + H+ (R01371, EC 1.1.1.237). Catalysed by hydroxycarboxylate dehydrogenase B: WJ12_30605.
- Acyl-[acyl-carrier protein] <=> trans-2,3-Dehydroacyl-[acyl-carrier protein]. Acyl-[acyl-carrier protein] + NADP+ <=> trans-2,3-Dehydroacyl-[acyl-carrier protein] + NADPH + H+ (R01404, EC 1.3.1.10). Catalysed by enoyl-[acyl-carrier protein] reductase I: WJ12_16445.
- 5-Methylcytosine <=> Thymine. 5-Methylcytosine + H2O <=> Thymine + Ammonia (R01411, EC 3.5.4.1). Catalysed by cytosine/creatinine deaminase: WJ12_27135.
- D-Xylose <=> D-Xylonolactone. D-Xylose + NAD+ <=> D-Xylonolactone + NADH + H+ (R01429, EC 1.1.1.175). Catalysed by D-xylose 1-dehydrogenase: WJ12_02740.
- D-Xylonate <=> 2-Dehydro-3-deoxy-D-xylonate. D-Xylonate <=> 2-Dehydro-3-deoxy-D-xylonate + H2O (R02429, EC 4.2.1.82). Catalysed by xylonate dehydratase: WJ12_19125.
- D-Xylose <=> D-Xylulose (R01432, EC 5.3.1.5). Catalysed by xylose isomerase: WJ12_19950.
- Cob(I)alamin <=> Cobamide coenzyme. ATP + Cob(I)alamin <=> Triphosphate + Cobamide coenzyme (R01492, EC 2.5.1.17). Catalysed by cob(I)alamin adenosyltransferase: WJ12_03285; cob(I)alamin adenosyltransferase: WJ12_08180.
- Deoxycytidine <=> dCMP. dCMP + H2O <=> Deoxycytidine + Orthophosphate (R01664, EC 3.1.3.5). Catalysed by 5'/3'-nucleotidase: WJ12_09140, WJ12_21750.
- Pyridoxal <=> Pyridoxine. Pyridoxine + NADP+ <=> Pyridoxal + NADPH + H+ (R01708, EC 1.1.1.65). Catalysed by pyridoxine 4-dehydrogenase: WJ12_22925.
- Pyridoxal <=> Pyridoxamine. Pyridoxamine + H2O + Oxygen <=> Pyridoxal + Ammonia + Hydrogen peroxide (R01710, EC 1.4.3.5). Catalysed by pyridoxamine 5'-phosphate oxidase: WJ12_08535, WJ12_12905, WJ12_22620.
- Pyridoxal <=> Pyridoxine. Pyridoxine + Oxygen <=> Pyridoxal + Hydrogen peroxide (R01711, EC 1.4.3.5). Catalysed by pyridoxamine 5'-phosphate oxidase: WJ12_08535, WJ12_12905, WJ12_22620.
- (R)-S-Lactoylglutathione <=> (R)-Lactate. (R)-S-Lactoylglutathione + H2O <=> Glutathione + (R)-Lactate (R01736, EC 3.1.2.6). Catalysed by hydroxyacylglutathione hydrolase: WJ12_01085, WJ12_06320.
- 2-Keto-D-gluconic acid <=> D-Gluconic acid. D-Gluconic acid + NADP+ <=> 2-Keto-D-gluconic acid + NADPH + H+ (R01739, EC 1.1.1.215). Catalysed by glyoxylate/hydroxypyruvate/2-ketogluconate reductase: WJ12_05145, WJ12_08675.
- 2-Keto-D-gluconic acid <=> D-Gluconic acid. D-Gluconic acid + FAD <=> 2-Keto-D-gluconic acid + FADH2 (R01741, EC 1.1.99.3). Catalysed by gluconate 2-dehydrogenase alpha chain: WJ12_26590; gluconate 2-dehydrogenase gamma chain: WJ12_26585.
- O-Acetyl-L-homoserine <=> L-Homoserine. Acetyl-CoA + L-Homoserine <=> CoA + O-Acetyl-L-homoserine (R01776, EC 2.3.1.31). Catalysed by homoserine O-acetyltransferase/O-succinyltransferase: metX, WJ12_17765.
- Quinate <=> 3-Dehydroquinate. Quinate + NAD+ <=> 3-Dehydroquinate + NADH + H+ (R01872, EC 1.1.1.24). Catalysed by quinate/shikimate dehydrogenase (NAD+): WJ12_32565.
- D-Glucosamine <=> D-Glucosamine 6-phosphate. ATP + D-Glucosamine <=> ADP + D-Glucosamine 6-phosphate (R01961, EC 2.7.1.8). Catalysed by glucosamine kinase: WJ12_00885.
- O-Acetyl-L-homoserine <=> L-Homocysteine. O-Acetyl-L-homoserine + Thiosulfate + Thioredoxin + H+ <=> L-Homocysteine + Sulfite + Thioredoxin disulfide + Acetate (R02026). Catalysed by O-acetylhomoserine (thiol)-lyase: WJ12_23610.
- Imidazole-4-acetaldehyde <=> Imidazole-4-acetate. Imidazole-4-acetaldehyde + NAD+ + H2O <=> Imidazole-4-acetate + NADH + H+ (R04065, EC 1.2.1.3). Catalysed by aldehyde dehydrogenase (NAD+): WJ12_08795, WJ12_12160, WJ12_19105, WJ12_19480, WJ12_19840, WJ12_22330.
- Nicotinamide-beta-riboside <=> Nicotinamide D-ribonucleotide. Nicotinamide D-ribonucleotide + H2O <=> Nicotinamide-beta-riboside + Orthophosphate (R02323, EC 3.1.3.5). Catalysed by 5'/3'-nucleotidase: WJ12_09140, WJ12_21750.
- Nicotinamide D-ribonucleotide <=> NAD+. ATP + Nicotinamide D-ribonucleotide <=> Diphosphate + NAD+ (R00137, EC 2.7.7.1, 2.7.7.18). Catalysed by nicotinate-nucleotide adenylyltransferase: WJ12_11635; bifunctional NMN adenylyltransferase/nudix hydrolase: WJ12_30475.
- Nicotinamide D-ribonucleotide <=> Nicotinamide. Nicotinamide D-ribonucleotide + Diphosphate <=> Nicotinamide + 5-Phospho-alpha-D-ribose 1-diphosphate (R01271, EC 2.4.2.12). Catalysed by nicotinamide phosphoribosyltransferase: WJ12_30470.
- Nicotinamide D-ribonucleotide <=> Nicotinate D-ribonucleotide. Nicotinamide D-ribonucleotide + H2O <=> Nicotinate D-ribonucleotide + Ammonia (R02322, EC 3.5.1.42). Catalysed by nicotinamide-nucleotide amidase: WJ12_02760.
- L-Rhamnofuranose <=> L-Rhamnono-1,4-lactone. L-Rhamnofuranose + NAD+ <=> L-Rhamnono-1,4-lactone + NADH + H+ (R03942, EC 1.1.1.173). Catalysed by L-rhamnose 1-dehydrogenase: WJ12_16075.
- L-Rhamnonate <=> 2-Dehydro-3-deoxy-L-rhamnonate. L-Rhamnonate <=> 2-Dehydro-3-deoxy-L-rhamnonate + H2O (R03774, EC 4.2.1.90). Catalysed by L-rhamnonate dehydratase: WJ12_16070.
- 2,4-Diketo-3-deoxy-L-fuconate <=> (S)-Lactate. 2,4-Diketo-3-deoxy-L-fuconate + H2O <=> (S)-Lactate + Pyruvate (R10691, EC 3.7.1.26). Catalysed by 2,4-didehydro-3-deoxy-L-rhamnonate hydrolase: WJ12_19390, WJ12_31315.
- Deoxycytidine <=> Deoxyuridine. Deoxycytidine + H2O <=> Deoxyuridine + Ammonia (R02485, EC 3.5.4.5). Catalysed by cytidine deaminase: WJ12_18625.
- Deoxyuridine <=> dUMP. dUMP + H2O <=> Deoxyuridine + Orthophosphate (R02102, EC 3.1.3.5). Catalysed by 5'/3'-nucleotidase: WJ12_09140, WJ12_21750.
- Deoxyuridine <=> Uracil. Deoxyuridine + Orthophosphate <=> Uracil + 2-Deoxy-D-ribose 1-phosphate (R02484, EC 2.4.2.4). Catalysed by thymidine phosphorylase: WJ12_18630.
- (R)-Lactaldehyde <=> Methylglyoxal. (R)-Lactaldehyde + NAD+ <=> Methylglyoxal + NADH + H+ (R02527, EC 1.1.1.79). Catalysed by glyoxylate/hydroxypyruvate reductase: WJ12_14845, WJ12_19775.
- (R)-S-Lactoylglutathione <=> Methylglyoxal. (R)-S-Lactoylglutathione <=> Glutathione + Methylglyoxal (R02530, EC 4.4.1.5). Catalysed by lactoylglutathione lyase: WJ12_13540.
- beta-D-Fructose 6-phosphate <=> alpha-D-Glucose 6-phosphate. alpha-D-Glucose 6-phosphate <=> beta-D-Fructose 6-phosphate (R02740, EC 5.3.1.9). Catalysed by glucose-6-phosphate isomerase: WJ12_09605.
- 2-Deoxy-D-ribose 5-phosphate <=> D-Glyceraldehyde 3-phosphate. 2-Deoxy-D-ribose 5-phosphate <=> D-Glyceraldehyde 3-phosphate + Acetaldehyde (R01066, EC 4.1.2.4). Catalysed by deoxyribose-phosphate aldolase: WJ12_18040.
- 2-Deoxy-D-ribose 5-phosphate <=> Deoxyribose. 2-Deoxy-D-ribose 5-phosphate + ADP <=> Deoxyribose + ATP (R02750, EC 2.7.1.15, 2.7.1.229). Catalysed by ribokinase: WJ12_07960, WJ12_18020, WJ12_19290.
- 3-Oxoacyl-[acyl-carrier protein] <=> (3R)-3-Hydroxyacyl-[acyl-carrier protein]. (3R)-3-Hydroxyacyl-[acyl-carrier protein] + NADP+ <=> 3-Oxoacyl-[acyl-carrier protein] + NADPH + H+ (R02767, EC 1.1.1.100). Catalysed by 3-oxoacyl-[acyl-carrier protein] reductase: fabG, WJ12_06990, WJ12_11610, WJ12_12000, WJ12_12470, WJ12_13800, WJ12_17680, WJ12_17915, WJ12_23170, WJ12_27515, WJ12_30075.
